One subsystem of AGORA2 Campylobacter coli 2548, a genome-scale metabolic model of Campylobacter coli 2548, version 2.01: 5 reactions and 4 genes.

reaction | equation | compartment | EC | gene rule | PMID
Propanoate:CoA ligase (AMP-forming) irreversible | ATP + H+ + Propionate => Propinol adenylate + Diphosphate | cytosol | - | CCO105_RS04295 or WP_002779507.1 or CCO105_RS06040 | -
Propinol Adenylate:Coa Ligase (AMP-Forming) Ec:6.2.1.17 Ec:6.2.1.1 | Propinol adenylate + CoA <=> AMP + H+ + Propanoyl-CoA | cytosol | 6.2.1.17 | CCO105_RS06040 or WP_002779507.1 or CCO105_RS04295 | -
ATP:(R)-Glycerate 3-Phosphotransferase Ec:2.7.1.31 | ATP + D-glycerate => 3-Phospho-D-glycerate + ADP + H+ | cytosol | 2.7.1.31 | - | -
Isocitrate:NADP+ Oxidoreductase (Decarboxylating) Ec:1.1.1.42 | Isocitrate + NADP+ <=> oxalatosuccinate(3-) + H+ + NADPH | cytosol | 1.1.1.42 | CCO105_RS03255 | -
Oxalosuccinate:NADP+ Oxidoreductase (Decarboxylating) Ec:1.1.1.42 | oxalatosuccinate(3-) + H+ => 2-Oxoglutarate + CO2 | cytosol | 1.1.1.42 | CCO105_RS03255 | -

Genes: CCO105_RS03255, CCO105_RS06040, WP_002779507.1, CCO105_RS04295

Subsystem: Unassigned